One carbon pool by folate in an organism or community that the file does not name
Subsystem of KEGGModel (opencobra/cobratoolbox), a genome-scale metabolic model of an organism or community that the file does not name. It holds 22 reactions.
The model file names no subsystems; reactions are grouped by the subsystem or pathway that their identifiers have in BiGG, VMH, KEGG or MetaCyc, so a group may be only a fragment of its pathway.

1. S-Aminomethyldihydrolipoylprotein:(6S)-tetrahydrofolate
   5-Formyltetrahydrofolate <=> H2O + 5,10-Methenyltetrahydrofolate  (cytosol)

2. 5,10-methylenetetrahydrofolate:NAD+ oxidoreductase
   NAD+ + 5,10-Methylenetetrahydrofolate <=> NADH + 5,10-Methenyltetrahydrofolate  (cytosol)

3. 5,10-methylenetetrahydrofolate:NADP+ oxidoreductase
   NADP+ + 5,10-Methylenetetrahydrofolate <=> NADPH + 5,10-Methenyltetrahydrofolate  (cytosol)

4. 5,10-Methenyltetrahydrofolate 5-hydrolase(decyclizing)
   H2O + 5,10-Methenyltetrahydrofolate <=> H+ + 10-Formyltetrahydrofolate  (cytosol)

5. 10-formyltetrahydrofolate:NADP+ oxidoreductase
   H2O + NADP+ + 10-Formyltetrahydrofolate <=> CO2 + H+ + NADPH + thf  (cytosol)

6. 5,6,7,8-Tetrahydrofolate:NAD+ oxidoreductase
   NAD+ + thf <=> H+ + NADH + dhf  (cytosol)

7. 5,6,7,8-Tetrahydrofolate:NADP+ oxidoreductase
   NADP+ + thf <=> H+ + NADPH + dhf  (cytosol)

8. Dihydrofolate:NAD+ oxidoreductase
   NAD+ + dhf <=> H+ + NADH + fol  (cytosol)

9. 5,6,7,8-Tetrahydrofolate:NAD+ oxidoreductase
   2 NAD+ + thf <=> 2 H+ + 2 NADH + fol  (cytosol)

10. dihydrofolate reductase
   2 NADP+ + thf <=> 2 H+ + 2 NADPH + fol  (cytosol)

11. Dihydrofolate:NADP+ oxidoreductase
   NADP+ + dhf <=> H+ + NADPH + fol  (cytosol)

12. Formate:tetrahydrofolate ligase (ADP-forming)
   ATP C10H12N5O13P3 + for + thf <=> Phosphate + ADP C10H12N5O10P2 + 10-Formyltetrahydrofolate  (cytosol)

13. 10-Formyltetrahydrofolate:L-methionyl-tRNA N-formyltransferase
   10-Formyltetrahydrofolate + L-Methionyl-tRNA (Met) <=> thf + N-Formylmethionyl-tRNA  (cytosol)

14. 5,10-Methylenetetrahydrofolate:D-alanine 2-hydroxymethyltransferase
   H2O + D-Alanine + 5,10-Methylenetetrahydrofolate <=> thf + 2-Methylserine  (cytosol)

15. Trimethylsulfonium:tetrahydrofolate N-methyltransferase
   thf + Trimethylsulfonium <=> 5-Methyltetrahydrofolate + dms  (cytosol)

16. 5-methyltetrahydrofolate:ferredoxin oxidoreductase
   2 Reducedferredoxin + 2 H+ + 5,10-Methylenetetrahydrofolate <=> 2 Oxidizedferredoxin + 5-Methyltetrahydrofolate  (cytosol)

17. 5-methyltetrahydrofolate:NADP+ oxidoreductase
   NADP+ + 5-Methyltetrahydrofolate <=> H+ + NADPH + 5,10-Methylenetetrahydrofolate  (cytosol)

18. 5-methyltetrahydrofolate:NAD+ oxidoreductase
   NAD+ + 5-Methyltetrahydrofolate <=> H+ + NADH + 5,10-Methylenetetrahydrofolate  (cytosol)

19. 5-Formyltetrahydrofolate:L-glutamate N-formiminotransferase
   glu-L + 5-Formyltetrahydrofolate <=> N-Formyl-L-glutamate + thf  (cytosol)

20. rxn03005
   H2O + 5,10-Methenyltetrahydrofolate + gar <=> thf + fgam  (cytosol)

21. 5-Formyltetrahydrofolate cyclo-ligase (ADP-forming)
   ATP C10H12N5O13P3 + H+ + 5-Formyltetrahydrofolate <=> Phosphate + ADP C10H12N5O10P2 + 5,10-Methenyltetrahydrofolate  (cytosol)

22. 5-Formiminotetrahydrofolate ammonia-lyase (cyclizing)
   H+ + 5-Formiminotetrahydrofolate <=> NH3 + 5,10-Methenyltetrahydrofolate  (cytosol)